Propanoate metabolism in Firmicutes bacterium CAG:555 (metagenomic species pangenome msp_0734)
Subsystem of Gut microbiome atlas model msp_0734, a genome-scale metabolic model of Firmicutes bacterium CAG:555 (metagenomic species pangenome msp_0734). It holds 6 reactions.
The model file names no subsystems; reactions are grouped by the subsystem or pathway that their identifiers have in BiGG, VMH, KEGG or MetaCyc, so a group may be only a fragment of its pathway.

1. Glycerone-phosphate phospho-lyase (rxn00748), EC 4.2.3.3
   Glycerone-phosphate -> Phosphate + H+ + 2-Oxopropanal  (cytosol)

2. Lactoyl-CoA hydro-lyase (rxn02123), EC 4.2.1.54
   Lactoyl-CoA <-> H2O + Acrylyl-CoA  (cytosol)

3. Propanoyl-CoA:(acceptor) 2,3-oxidoreductase (rxn06691), EC 1.3.99.3
   Propionyl-CoA + Electron-transferring flavoprotein <-> Acrylyl-CoA + Reduced electron-transferring flavoprotein  (cytosol)

4. acetyl-CoA:phosphate acetyltransferase (rxn00670), EC 2.3.1.8
   Phosphate + H+ + Propionyl-CoA <-> CoA + Propionyl phosphate  (cytosol)

5. ATP:acetate phosphotransferase (rxn00985), EC 2.7.2.1, 2.7.2.15
   ADP + Propionyl phosphate -> ATP + H+ + Propionate  (cytosol)

6. Acetyl-CoA:propanoate CoA-transferase (rxn01056), EC 2.8.3.1
   Propionate + Lactoyl-CoA <-> Propionyl-CoA + L-Lactate  (cytosol)